Galactose metabolism in Arthrobacter castelli DSM 16402
Subsystem of AGORA 1.03 Arthrobacter castelli DSM 16402, a genome-scale metabolic model of Arthrobacter castelli DSM 16402. It holds 10 reactions and 13 genes.

- 2-Dehydro-3-deoxy-D-galactonate 6-phosphate <-> Glyceraldehyde 3-phosphate + pyruvate in the cytosol. 2-dehydro-3-deoxy-6-phosphogalactonate aldolase (EC 4.1.2.21, 4.1.2.55), encoded by g.207043.CDS.4174.
- D-Tagatose 1,6-biphosphate <-> Dihydroxyacetone phosphate + Glyceraldehyde 3-phosphate in the cytosol. Tagatose-bisphosphate aldolase (EC 4.1.2.40), encoded by g.207043.CDS.3080.
- 6-Phospho-D-galactose <-> D-Tagatose 6-phosphate in the cytosol. galactose-6-phosphate isomerase, encoded by g.207043.CDS.2298.
- Galactitol 1-phosphate + NAD+ <-> H+ + NADH + D-Tagatose 6-phosphate in the cytosol. Galactitol-1-phosphate dehydrogenase (EC 1.1.1.251, 1.1.1.), encoded by g.207043.CDS.3920 or g.207043.CDS.3920.
- D-Galactonate -> 2-Dehydro-3-deoxy-D-galactonate + H2O in the cytosol. galactonate dehydratase (EC 4.2.1.140, 4.2.1.6), encoded by g.207043.CDS.3440 or g.207043.CDS.3440.
- D-Glucose 1-phosphate + H+ + UTP <-> Diphosphate + UDPglucose in the cytosol. UTP-Glucose-1-Phosphate Uridylyltransferase, encoded by g.207043.CDS.1024.
- UDPglucose <-> UDP-D-galactose(2-) in the cytosol. UDPglucose 4-Epimerase (EC 5.1.3.2), encoded by g.207043.CDS.1780 or g.207043.CDS.3101 or g.207043.CDS.1947.
- (2R,3R,4S,5R,6R)-3,4,5-trihydroxy-6-(hydroxymethyl)oxan-2-yl phosphate + H+ + UTP <-> Diphosphate + UDP-D-galactose(2-) in the cytosol. Galactose-1-Phosphate Uridylyltransferase (EC 2.7.7.10, 2.7.7.64), encoded by g.207043.CDS.1346.
- H2O + Lactose -> D-Galactose + D-glucose in the cytosol. b-galactosidase (EC 3.2.1.108, 3.2.1.23), encoded by (g.207043.CDS.1752 or g.207043.CDS.1598) or (g.207043.CDS.1598 or g.207043.CDS.1752).
- ATP + D-Galactose -> ADP + (2R,3R,4S,5R,6R)-3,4,5-trihydroxy-6-(hydroxymethyl)oxan-2-yl phosphate + H+ in the cytosol. Galactokinase, encoded by g.207043.CDS.1060.

Genes: g.207043.CDS.4174, g.207043.CDS.2298, g.207043.CDS.3440, g.207043.CDS.1060, g.207043.CDS.1346, g.207043.CDS.1024, g.207043.CDS.3920, g.207043.CDS.1752, g.207043.CDS.1598, g.207043.CDS.3080, g.207043.CDS.1780, g.207043.CDS.3101, g.207043.CDS.1947